Tetrahydrobiopterin metabolism in Staphylococcus aureus subsp aureus CGS01
Subsystem of AGORA2 Staphylococcus aureus subsp aureus CGS01, a genome-scale metabolic model of Staphylococcus aureus subsp aureus CGS01, version 2.01. It holds 3 reactions and 2 genes.

reaction | equation | compartment | EC | gene rule | PMID
6, 7-Dihydropteridine Reductase | 6,7-dihydrobiopterin + proton + Nicotinamide adenine dinucleotide - reduced -> Nicotinamide adenine dinucleotide + 5,6,7,8-tetrahydrobiopterin | cytosol | 1.5.1.34 | CGSSA01_RS23795 | -
GTP Cyclohydrolase I | GTP + Water -> 7,8-dihydroneopterin 3-triphosphate(4-) + Formate + proton | cytosol | 3.5.4.16 | 543539.3.2068_2.peg | -
NADPH:6, 7-Dihydropteridine Oxidoreductase Ec:1.5.1.34 | 6,7-dihydrobiopterin + proton + Nicotinamide adenine dinucleotide phosphate - reduced -> Nicotinamide adenine dinucleotide phosphate + 5,6,7,8-tetrahydrobiopterin | cytosol | - | CGSSA01_RS23795 | -